The Consensus Genome-Scale Metabolic Model of Yeast (hongzhonglu/digital_cell_course): genome-scale metabolic model of Saccharomyces cerevisiae S288C
File BY4741_Unstressed_1784042189_BY78.xml in the GitHub repository hongzhonglu/digital_cell_course.

The model has 2713 reactions, 2216 metabolites and 703 genes. Metabolites by compartment: cytoplasm 697, extracellular 278, mitochondrion 236, endoplasmic reticulum membrane 222, mitochondrial membrane 144, lipid particle 120, endoplasmic reticulum 98, cell envelope 81, Golgi membrane 78, nucleus 66, vacuolar membrane 61, Golgi 60, peroxisome 38, vacuole 37.

Subsystems (reactions, genes):
- Glycerophospholipid metabolism: 285, 15
- Exchange reaction: 273, 0
- Transport [c, e]: 204, 82
- SLIME reaction: 188, 0
- Glycerolipid metabolism: 144, 21
- Transport [c, m]: 103, 19
- Sphingoglycolipid metabolism: 80, 1
- Transport [erm, lp]: 78, 0
- Transport [c, erm]: 72, 3
- Inositol phosphate metabolism: 70, 9
- Purine metabolism: 63, 39
- Sphingolipid metabolism: 62, 2
- Transport [ce, erm]: 52, 1
- Transport [c, n]: 49, 0
- Pyrimidine metabolism: 45, 27
- Transport [er, g]: 40, 0
- Transport [erm, vm]: 40, 0
- Transport [c, v]: 35, 9
- Transport [c, lp]: 34, 0
- Transport [erm, gm]: 32, 1
- Steroid biosynthesis: 30, 16
- Transport [c, ce]: 30, 5
- Transport [erm, mm]: 30, 0
- Glycine, serine and threonine metabolism: 27, 22
- Transport [c, er]: 27, 3
- Transport [c, p]: 26, 0
- Glycolysis / gluconeogenesis: 24, 41
- Fatty acid biosynthesis: 22, 10
- tRNA metabolism: 22, 23
- Cysteine and methionine metabolism: 21, 23
- Biosynthesis of unsaturated fatty acids: 20, 6
- Valine, leucine and isoleucine metabolism: 19, 10
- Phenylalanine, tyrosine and tryptophan biosynthesis: 19, 14
- Arginine and proline metabolism: 17, 9
- Citrate cycle (TCA cycle): 17, 21
- Transport [c, g]: 16, 4
- Pentose phosphate pathway: 15, 20
- Transport [c, mm]: 14, 0
- Fatty acid ester pathway: 14, 17
- Transport [c, vm]: 13, 0
- Sulfur metabolism: 12, 11
- Oxidative phosphorylation: 12, 55
- Pyruvate metabolism: 11, 16
- Histidine metabolism: 11, 8
- Pantothenate and coa biosynthesis: 11, 11
- Complex alcohol metabolism: 11, 12
- Porphyrin and chlorophyll metabolism: 11, 19
- N-glycan biosynthesis: 11, 20
- Tryptophan metabolism: 10, 11
- Riboflavin metabolism: 9, 8
- Lysine metabolism: 9, 13
- Folate biosynthesis: 9, 7
- Arginine biosynthesis: 9, 7
- Tyrosine metabolism: 9, 7
- Alternate carbon metabolism: 9, 6
- Terpenoid backbone biosynthesis: 9, 8
- Glutathione metabolism: 9, 17
- Thiamine metabolism: 9, 6
- Growth: 9, 0
- Dipeptidases: 9, 0
- Alanine, aspartate and glutamate metabolism: 8, 9
- Transport [erm, n]: 8, 0
- Transport [vm, gm]: 8, 0
- Transport [vm, ce]: 8, 0
- Starch and sucrose metabolism: 7, 19
- One carbon pool by folate: 7, 4
- Amino sugar and nucleotide sugar metabolism: 7, 9
- Nicotinate and nicotinamide metabolism: 7, 8
- Vitamin b6 metabolism: 6, 2
- Fructose and mannose metabolism: 6, 7
- Glyoxylate and dicarboxylate metabolism: 6, 2
- Transport [c, gm]: 6, 0
- Ubiquinone and other terpenoid-quinone biosynthesis: 5, 2
- Pentose and glucuronate interconversions: 5, 1
- Galactose metabolism: 5, 2
- Nitrogen metabolism: 5, 1
- Transport [p, m]: 5, 0
- Butanoate metabolism: 4, 5
- Phenylalanine metabolism: 4, 7
- Beta-alanine metabolism: 4, 3
- Transport [erm, er]: 4, 0
- Transport [m, mm]: 4, 2
- Fatty acid degradation: 2, 1
- Cellular response to anaerobic conditions: 2, 1
- C5-branched dibasic acid metabolism: 2, 0
- Taurine and hypotaurine metabolism: 2, 0
- Biotin metabolism: 1, 0
- Glycosylphosphatidylinositol (gpi)-anchor biosynthesis: 1, 1
- Propanoate metabolism: 1, 0
- Transport [m, v]: 1, 2
- Superoxide metabolism: 1, 1

Biomass reaction biomass pseudoreaction: 55.3 ATP + 55.3 H2O + lipid + protein + carbohydrate + RNA + DNA + cofactor + ion => 55.3 ADP + biomass + 55.3 H+ + 55.3 phosphate